Pathway: Fatty acid metabolism - Solanum stenotomum
KEGG pathway sstn01212
Organism: Solanum stenotomum (Eukaryotes > Plants > Eudicots > Nightshade family)
Genes are placed on KEGG's reference pathway by orthology. The organism may not use every step.
Class: Pathway map

## Fatty acid biosynthesis, elongation (module M00083, complete in this genome)
Step 1: Acetyl-[acyl-carrier protein] + Malonyl-[acyl-carrier protein] => Acetoacetyl-[acp]. Acetyl-[acyl-carrier protein] + Malonyl-[acyl-carrier protein] <=> Acetoacetyl-[acp] + CO2 + Acyl-carrier protein (R04355, EC 2.3.1.179). Catalysed by 3-oxoacyl-[acyl-carrier-protein] synthase II: 125842425, 125842580, 125857403, 125859939, 125863033, 125876402, 125877108.
Step 2: Acetoacetyl-[acp] => (3R)-3-Hydroxybutanoyl-[acyl-carrier protein]. (3R)-3-Hydroxybutanoyl-[acyl-carrier protein] + NADP+ <=> Acetoacetyl-[acp] + NADPH + H+ (R04533, EC 1.1.1.100). Catalysed by 3-oxoacyl-[acyl-carrier protein] reductase: 125842170, 125867388, 125873058, 125874574, 125874575.
Step 3: (3R)-3-Hydroxybutanoyl-[acyl-carrier protein] => But-2-enoyl-[acyl-carrier protein]. (3R)-3-Hydroxybutanoyl-[acyl-carrier protein] <=> But-2-enoyl-[acyl-carrier protein] + H2O (R04428, EC 4.2.1.59). Catalysed by 3-hydroxyacyl-[acyl-carrier-protein] dehydratase: 125853306.
Step 4: But-2-enoyl-[acyl-carrier protein] => Butyryl-[acp]. Butyryl-[acp] + NAD+ <=> But-2-enoyl-[acyl-carrier protein] + NADH + H+ (R04429, EC 1.3.1.9). Catalysed by enoyl-[acyl-carrier protein] reductase I: 125865498, 125872811. Alternatively: Butyryl-[acp] + NADP+ <=> But-2-enoyl-[acyl-carrier protein] + NADPH + H+ (R04430, EC 1.3.1.10, 1.3.1.-). Catalysed by enoyl-[acyl-carrier protein] reductase I: 125865498, 125872811; mitochondrial enoyl-[acyl-carrier protein] reductase / trans-2-enoyl-CoA reductase: 125844435, 125845084, 125849945, 125849947, 125850848.
Step 5: Butyryl-[acp] + Malonyl-[acyl-carrier protein] => 3-Oxohexanoyl-[acp]. Butyryl-[acp] + Malonyl-[acyl-carrier protein] <=> 3-Oxohexanoyl-[acp] + CO2 + Acyl-carrier protein (R04952, EC 2.3.1.179). Catalysed by 3-oxoacyl-[acyl-carrier-protein] synthase II: 125842425, 125842580, 125857403, 125859939, 125863033, 125876402, 125877108.
Step 6: 3-Oxohexanoyl-[acp] => (3R)-3-Hydroxyhexanoyl-[acyl-carrier protein]. (3R)-3-Hydroxyhexanoyl-[acyl-carrier protein] + NADP+ <=> 3-Oxohexanoyl-[acp] + NADPH + H+ (R04953, EC 1.1.1.100). Catalysed by 3-oxoacyl-[acyl-carrier protein] reductase: 125842170, 125867388, 125873058, 125874574, 125874575.
Step 7: (3R)-3-Hydroxyhexanoyl-[acyl-carrier protein] => trans-Hex-2-enoyl-[acp]. (3R)-3-Hydroxyhexanoyl-[acyl-carrier protein] <=> trans-Hex-2-enoyl-[acp] + H2O (R04954, EC 4.2.1.59). Catalysed by 3-hydroxyacyl-[acyl-carrier-protein] dehydratase: 125853306.
Step 8: trans-Hex-2-enoyl-[acp] => Hexanoyl-[acp]. Hexanoyl-[acp] + NAD+ <=> trans-Hex-2-enoyl-[acp] + NADH + H+ (R04955, EC 1.3.1.9). Catalysed by enoyl-[acyl-carrier protein] reductase I: 125865498, 125872811. Alternatively: Hexanoyl-[acp] + NADP+ <=> trans-Hex-2-enoyl-[acp] + NADPH + H+ (R04956, EC 1.3.1.10, 1.3.1.-). Catalysed by enoyl-[acyl-carrier protein] reductase I: 125865498, 125872811; mitochondrial enoyl-[acyl-carrier protein] reductase / trans-2-enoyl-CoA reductase: 125844435, 125845084, 125849945, 125849947, 125850848.
Step 9: Hexanoyl-[acp] + Malonyl-[acyl-carrier protein] => 3-Oxooctanoyl-[acp]. Hexanoyl-[acp] + Malonyl-[acyl-carrier protein] <=> 3-Oxooctanoyl-[acp] + CO2 + Acyl-carrier protein (R04957, EC 2.3.1.179). Catalysed by 3-oxoacyl-[acyl-carrier-protein] synthase II: 125842425, 125842580, 125857403, 125859939, 125863033, 125876402, 125877108.
Step 10: 3-Oxooctanoyl-[acp] => (3R)-3-Hydroxyoctanoyl-[acyl-carrier protein]. (3R)-3-Hydroxyoctanoyl-[acyl-carrier protein] + NADP+ <=> 3-Oxooctanoyl-[acp] + NADPH + H+ (R04536, EC 1.1.1.100). Catalysed by 3-oxoacyl-[acyl-carrier protein] reductase: 125842170, 125867388, 125873058, 125874574, 125874575.
Step 11: (3R)-3-Hydroxyoctanoyl-[acyl-carrier protein] => trans-Oct-2-enoyl-[acp]. (3R)-3-Hydroxyoctanoyl-[acyl-carrier protein] <=> trans-Oct-2-enoyl-[acp] + H2O (R04537, EC 4.2.1.59). Catalysed by 3-hydroxyacyl-[acyl-carrier-protein] dehydratase: 125853306.
Step 12: trans-Oct-2-enoyl-[acp] => Octanoyl-[acp]. Octanoyl-[acp] + NAD+ <=> trans-Oct-2-enoyl-[acp] + NADH + H+ (R04958, EC 1.3.1.9). Catalysed by enoyl-[acyl-carrier protein] reductase I: 125865498, 125872811. Alternatively: Octanoyl-[acp] + NADP+ <=> trans-Oct-2-enoyl-[acp] + NADPH + H+ (R04959, EC 1.3.1.10, 1.3.1.-). Catalysed by enoyl-[acyl-carrier protein] reductase I: 125865498, 125872811; mitochondrial enoyl-[acyl-carrier protein] reductase / trans-2-enoyl-CoA reductase: 125844435, 125845084, 125849945, 125849947, 125850848.
Step 13: Octanoyl-[acp] + Malonyl-[acyl-carrier protein] => 3-Oxodecanoyl-[acp]. Octanoyl-[acp] + Malonyl-[acyl-carrier protein] <=> 3-Oxodecanoyl-[acp] + CO2 + Acyl-carrier protein (R04960, EC 2.3.1.179). Catalysed by 3-oxoacyl-[acyl-carrier-protein] synthase II: 125842425, 125842580, 125857403, 125859939, 125863033, 125876402, 125877108.
Step 14: 3-Oxodecanoyl-[acp] => (3R)-3-Hydroxydecanoyl-[acyl-carrier protein]. (3R)-3-Hydroxydecanoyl-[acyl-carrier protein] + NADP+ <=> 3-Oxodecanoyl-[acp] + NADPH (R04534, EC 1.1.1.100). Catalysed by 3-oxoacyl-[acyl-carrier protein] reductase: 125842170, 125867388, 125873058, 125874574, 125874575.
Step 15: (3R)-3-Hydroxydecanoyl-[acyl-carrier protein] => trans-Dec-2-enoyl-[acp]. (3R)-3-Hydroxydecanoyl-[acyl-carrier protein] <=> trans-Dec-2-enoyl-[acp] + H2O (R04535, EC 4.2.1.59). Catalysed by 3-hydroxyacyl-[acyl-carrier-protein] dehydratase: 125853306.
Step 16: trans-Dec-2-enoyl-[acp] => Decanoyl-[acp]. Decanoyl-[acp] + NAD+ <=> trans-Dec-2-enoyl-[acp] + NADH + H+ (R04961, EC 1.3.1.9). Catalysed by enoyl-[acyl-carrier protein] reductase I: 125865498, 125872811. Alternatively: Decanoyl-[acp] + NADP+ <=> trans-Dec-2-enoyl-[acp] + NADPH + H+ (R04962, EC 1.3.1.10, 1.3.1.-). Catalysed by enoyl-[acyl-carrier protein] reductase I: 125865498, 125872811; mitochondrial enoyl-[acyl-carrier protein] reductase / trans-2-enoyl-CoA reductase: 125844435, 125845084, 125849945, 125849947, 125850848.
Step 17: Decanoyl-[acp] + Malonyl-[acyl-carrier protein] => 3-Oxododecanoyl-[acp]. Decanoyl-[acp] + Malonyl-[acyl-carrier protein] <=> 3-Oxododecanoyl-[acp] + CO2 + Acyl-carrier protein (R04963, EC 2.3.1.179). Catalysed by 3-oxoacyl-[acyl-carrier-protein] synthase II: 125842425, 125842580, 125857403, 125859939, 125863033, 125876402, 125877108.
Step 18: 3-Oxododecanoyl-[acp] => (3R)-3-Hydroxydodecanoyl-[acyl-carrier protein]. (3R)-3-Hydroxydodecanoyl-[acyl-carrier protein] + NADP+ <=> 3-Oxododecanoyl-[acp] + NADPH + H+ (R04964, EC 1.1.1.100). Catalysed by 3-oxoacyl-[acyl-carrier protein] reductase: 125842170, 125867388, 125873058, 125874574, 125874575.
Step 19: (3R)-3-Hydroxydodecanoyl-[acyl-carrier protein] => trans-Dodec-2-enoyl-[acp]. (3R)-3-Hydroxydodecanoyl-[acyl-carrier protein] <=> trans-Dodec-2-enoyl-[acp] + H2O (R04965, EC 4.2.1.59). Catalysed by 3-hydroxyacyl-[acyl-carrier-protein] dehydratase: 125853306.
Step 20: trans-Dodec-2-enoyl-[acp] => Dodecanoyl-[acyl-carrier protein]. Dodecanoyl-[acyl-carrier protein] + NAD+ <=> trans-Dodec-2-enoyl-[acp] + NADH + H+ (R04724, EC 1.3.1.9). Catalysed by enoyl-[acyl-carrier protein] reductase I: 125865498, 125872811. Alternatively: Dodecanoyl-[acyl-carrier protein] + NADP+ <=> trans-Dodec-2-enoyl-[acp] + NADPH + H+ (R04725, EC 1.3.1.10, 1.3.1.-). Catalysed by enoyl-[acyl-carrier protein] reductase I: 125865498, 125872811; mitochondrial enoyl-[acyl-carrier protein] reductase / trans-2-enoyl-CoA reductase: 125844435, 125845084, 125849945, 125849947, 125850848.
Step 21: Dodecanoyl-[acyl-carrier protein] + Malonyl-[acyl-carrier protein] => 3-Oxotetradecanoyl-[acp]. Dodecanoyl-[acyl-carrier protein] + Malonyl-[acyl-carrier protein] <=> 3-Oxotetradecanoyl-[acp] + CO2 + Acyl-carrier protein (R04726, EC 2.3.1.179). Catalysed by 3-oxoacyl-[acyl-carrier-protein] synthase II: 125842425, 125842580, 125857403, 125859939, 125863033, 125876402, 125877108.
Step 22: 3-Oxotetradecanoyl-[acp] => (3R)-3-Hydroxytetradecanoyl-[acyl-carrier protein]. (3R)-3-Hydroxytetradecanoyl-[acyl-carrier protein] + NADP+ <=> 3-Oxotetradecanoyl-[acp] + NADPH + H+ (R04566, EC 1.1.1.100). Catalysed by 3-oxoacyl-[acyl-carrier protein] reductase: 125842170, 125867388, 125873058, 125874574, 125874575.
Step 23: (3R)-3-Hydroxytetradecanoyl-[acyl-carrier protein] => trans-Tetradec-2-enoyl-[acp]. (3R)-3-Hydroxytetradecanoyl-[acyl-carrier protein] <=> trans-Tetradec-2-enoyl-[acp] + H2O (R04568, EC 4.2.1.59). Catalysed by 3-hydroxyacyl-[acyl-carrier-protein] dehydratase: 125853306.
Step 24: trans-Tetradec-2-enoyl-[acp] => Tetradecanoyl-[acp]. Tetradecanoyl-[acp] + NAD+ <=> trans-Tetradec-2-enoyl-[acp] + NADH + H+ (R04966, EC 1.3.1.9). Catalysed by enoyl-[acyl-carrier protein] reductase I: 125865498, 125872811. Alternatively: Tetradecanoyl-[acp] + NADP+ <=> trans-Tetradec-2-enoyl-[acp] + NADPH + H+ (R04967, EC 1.3.1.10, 1.3.1.-). Catalysed by enoyl-[acyl-carrier protein] reductase I: 125865498, 125872811; mitochondrial enoyl-[acyl-carrier protein] reductase / trans-2-enoyl-CoA reductase: 125844435, 125845084, 125849945, 125849947, 125850848.
Step 25: Tetradecanoyl-[acp] + Malonyl-[acyl-carrier protein] => 3-Oxohexadecanoyl-[acp]. Tetradecanoyl-[acp] + Malonyl-[acyl-carrier protein] <=> 3-Oxohexadecanoyl-[acp] + CO2 + Acyl-carrier protein (R04968, EC 2.3.1.179). Catalysed by 3-oxoacyl-[acyl-carrier-protein] synthase II: 125842425, 125842580, 125857403, 125859939, 125863033, 125876402, 125877108.
Step 26: 3-Oxohexadecanoyl-[acp] => (3R)-3-Hydroxypalmitoyl-[acyl-carrier protein]. (3R)-3-Hydroxypalmitoyl-[acyl-carrier protein] + NADP+ <=> 3-Oxohexadecanoyl-[acp] + NADPH + H+ (R04543, EC 1.1.1.100). Catalysed by 3-oxoacyl-[acyl-carrier protein] reductase: 125842170, 125867388, 125873058, 125874574, 125874575.
Step 27: (3R)-3-Hydroxypalmitoyl-[acyl-carrier protein] => trans-Hexadec-2-enoyl-[acp]. (3R)-3-Hydroxypalmitoyl-[acyl-carrier protein] <=> trans-Hexadec-2-enoyl-[acp] + H2O (R04544, EC 4.2.1.59). Catalysed by 3-hydroxyacyl-[acyl-carrier-protein] dehydratase: 125853306.
Step 28: trans-Hexadec-2-enoyl-[acp] => Hexadecanoyl-[acp]. Hexadecanoyl-[acp] + NAD+ <=> trans-Hexadec-2-enoyl-[acp] + NADH + H+ (R04969, EC 1.3.1.9). Catalysed by enoyl-[acyl-carrier protein] reductase I: 125865498, 125872811. Alternatively: Hexadecanoyl-[acp] + NADP+ <=> trans-Hexadec-2-enoyl-[acp] + NADPH + H+ (R04970, EC 1.3.1.10, 1.3.1.-). Catalysed by enoyl-[acyl-carrier protein] reductase I: 125865498, 125872811; mitochondrial enoyl-[acyl-carrier protein] reductase / trans-2-enoyl-CoA reductase: 125844435, 125845084, 125849945, 125849947, 125850848.

## beta-Oxidation (module M00087, complete in this genome)
Step 1: Palmitoyl-CoA => trans-Hexadec-2-enoyl-CoA. Palmitoyl-CoA + FAD <=> trans-Hexadec-2-enoyl-CoA + FADH2 (R01279, EC 1.3.3.6, 1.3.8.7). Catalysed by acyl-CoA oxidase: 125841509, 125843170, 125855214, 125864400, 125864743, 125866229; acyl-CoA dehydrogenase: 125853780, 125866989.
Step 2: trans-Hexadec-2-enoyl-CoA <=> (S)-3-Hydroxyhexadecanoyl-CoA. (S)-3-Hydroxyhexadecanoyl-CoA <=> trans-Hexadec-2-enoyl-CoA + H2O (R04738, EC 4.2.1.17). Catalysed by enoyl-CoA hydratase: 125842265; enoyl-CoA hydratase/3-hydroxyacyl-CoA dehydrogenase: 125841791, 125853782, 125861844, 125861910, 125872449, 125876862.
Step 3: (S)-3-Hydroxyhexadecanoyl-CoA <=> 3-Oxopalmitoyl-CoA. (S)-3-Hydroxyhexadecanoyl-CoA + NAD+ <=> 3-Oxopalmitoyl-CoA + NADH + H+ (R04737, EC 1.1.1.211, 1.1.1.35). Catalysed by enoyl-CoA hydratase/3-hydroxyacyl-CoA dehydrogenase: 125841791, 125853782, 125861844, 125861910, 125872449, 125876862.
Step 4: 3-Oxopalmitoyl-CoA <=> Tetradecanoyl-CoA + Acetyl-CoA. Tetradecanoyl-CoA + Acetyl-CoA <=> CoA + 3-Oxopalmitoyl-CoA (R03991, EC 2.3.1.16). Catalysed by acetyl-CoA acyltransferase 1: 125870903, 125870928.
Step 5: Tetradecanoyl-CoA => trans-Tetradec-2-enoyl-CoA. Tetradecanoyl-CoA + FAD <=> trans-Tetradec-2-enoyl-CoA + FADH2 (R03990, EC 1.3.3.6, 1.3.8.7). Catalysed by acyl-CoA oxidase: 125841509, 125843170, 125855214, 125864400, 125864743, 125866229; acyl-CoA dehydrogenase: 125853780, 125866989.
Step 6: trans-Tetradec-2-enoyl-CoA <=> (S)-3-Hydroxytetradecanoyl-CoA. (S)-3-Hydroxytetradecanoyl-CoA <=> trans-Tetradec-2-enoyl-CoA + H2O (R04740, EC 4.2.1.17). Catalysed by enoyl-CoA hydratase: 125842265; enoyl-CoA hydratase/3-hydroxyacyl-CoA dehydrogenase: 125841791, 125853782, 125861844, 125861910, 125872449, 125876862.
Step 7: (S)-3-Hydroxytetradecanoyl-CoA <=> 3-Oxotetradecanoyl-CoA. (S)-3-Hydroxytetradecanoyl-CoA + NAD+ <=> 3-Oxotetradecanoyl-CoA + NADH (R04739, EC 1.1.1.211, 1.1.1.35). Catalysed by enoyl-CoA hydratase/3-hydroxyacyl-CoA dehydrogenase: 125841791, 125853782, 125861844, 125861910, 125872449, 125876862.
Step 8: 3-Oxotetradecanoyl-CoA <=> Lauroyl-CoA + Acetyl-CoA. Lauroyl-CoA + Acetyl-CoA <=> CoA + 3-Oxotetradecanoyl-CoA (R03858, EC 2.3.1.16). Catalysed by acetyl-CoA acyltransferase 1: 125870903, 125870928.
Step 9: Lauroyl-CoA => 2-trans-Dodecenoyl-CoA. Lauroyl-CoA + FAD <=> 2-trans-Dodecenoyl-CoA + FADH2 (R03857, EC 1.3.3.6, 1.3.8.7). Catalysed by acyl-CoA oxidase: 125841509, 125843170, 125855214, 125864400, 125864743, 125866229; acyl-CoA dehydrogenase: 125853780, 125866989.
Step 10: 2-trans-Dodecenoyl-CoA <=> (S)-3-Hydroxydodecanoyl-CoA. (S)-3-Hydroxydodecanoyl-CoA <=> 2-trans-Dodecenoyl-CoA + H2O (R04170, EC 4.2.1.17). Catalysed by enoyl-CoA hydratase: 125842265; enoyl-CoA hydratase/3-hydroxyacyl-CoA dehydrogenase: 125841791, 125853782, 125861844, 125861910, 125872449, 125876862.
Step 11: (S)-3-Hydroxydodecanoyl-CoA <=> 3-Oxododecanoyl-CoA. (S)-3-Hydroxydodecanoyl-CoA + NAD+ <=> 3-Oxododecanoyl-CoA + NADH + H+ (R04741, EC 1.1.1.211, 1.1.1.35). Catalysed by enoyl-CoA hydratase/3-hydroxyacyl-CoA dehydrogenase: 125841791, 125853782, 125861844, 125861910, 125872449, 125876862.
Step 12: 3-Oxododecanoyl-CoA <=> Decanoyl-CoA + Acetyl-CoA. Decanoyl-CoA + Acetyl-CoA <=> CoA + 3-Oxododecanoyl-CoA (R04742, EC 2.3.1.16). Catalysed by acetyl-CoA acyltransferase 1: 125870903, 125870928.
Step 13: Decanoyl-CoA => trans-Dec-2-enoyl-CoA. Decanoyl-CoA + FAD <=> trans-Dec-2-enoyl-CoA + FADH2 (R04754, EC 1.3.3.6, 1.3.8.7). Catalysed by acyl-CoA oxidase: 125841509, 125843170, 125855214, 125864400, 125864743, 125866229; acyl-CoA dehydrogenase: 125853780, 125866989.
Step 14: trans-Dec-2-enoyl-CoA <=> (S)-Hydroxydecanoyl-CoA. (S)-Hydroxydecanoyl-CoA <=> trans-Dec-2-enoyl-CoA + H2O (R04744, EC 4.2.1.17). Catalysed by enoyl-CoA hydratase: 125842265; enoyl-CoA hydratase/3-hydroxyacyl-CoA dehydrogenase: 125841791, 125853782, 125861844, 125861910, 125872449, 125876862.
Step 15: (S)-Hydroxydecanoyl-CoA <=> 3-Oxodecanoyl-CoA. (S)-Hydroxydecanoyl-CoA + NAD+ <=> 3-Oxodecanoyl-CoA + NADH + H+ (R04743, EC 1.1.1.211, 1.1.1.35). Catalysed by enoyl-CoA hydratase/3-hydroxyacyl-CoA dehydrogenase: 125841791, 125853782, 125861844, 125861910, 125872449, 125876862.
Step 16: 3-Oxodecanoyl-CoA <=> Octanoyl-CoA + Acetyl-CoA. Octanoyl-CoA + Acetyl-CoA <=> CoA + 3-Oxodecanoyl-CoA (R03778, EC 2.3.1.16). Catalysed by acetyl-CoA acyltransferase 1: 125870903, 125870928.
Step 17: Octanoyl-CoA => trans-Oct-2-enoyl-CoA. Octanoyl-CoA + FAD <=> trans-Oct-2-enoyl-CoA + FADH2 (R03777, EC 1.3.3.6, 1.3.8.7). Catalysed by acyl-CoA oxidase: 125841509, 125843170, 125855214, 125864400, 125864743, 125866229; acyl-CoA dehydrogenase: 125853780, 125866989.
Step 18: trans-Oct-2-enoyl-CoA <=> (S)-3-Hydroxyoctanoyl-CoA. (S)-3-Hydroxyoctanoyl-CoA <=> trans-Oct-2-enoyl-CoA + H2O (R04746, EC 4.2.1.17). Catalysed by enoyl-CoA hydratase: 125842265; enoyl-CoA hydratase/3-hydroxyacyl-CoA dehydrogenase: 125841791, 125853782, 125861844, 125861910, 125872449, 125876862.
Step 19: (S)-3-Hydroxyoctanoyl-CoA <=> 3-Oxooctanoyl-CoA. (S)-3-Hydroxyoctanoyl-CoA + NAD+ <=> 3-Oxooctanoyl-CoA + NADH + H+ (R04745, EC 1.1.1.211, 1.1.1.35). Catalysed by enoyl-CoA hydratase/3-hydroxyacyl-CoA dehydrogenase: 125841791, 125853782, 125861844, 125861910, 125872449, 125876862.
Step 20: 3-Oxooctanoyl-CoA <=> Hexanoyl-CoA + Acetyl-CoA. Hexanoyl-CoA + Acetyl-CoA <=> CoA + 3-Oxooctanoyl-CoA (R04747, EC 2.3.1.16). Catalysed by acetyl-CoA acyltransferase 1: 125870903, 125870928.
Step 21: Hexanoyl-CoA => trans-Hex-2-enoyl-CoA. Hexanoyl-CoA + FAD <=> trans-Hex-2-enoyl-CoA + FADH2 (R04751, EC 1.3.3.6, 1.3.8.7). Catalysed by acyl-CoA oxidase: 125841509, 125843170, 125855214, 125864400, 125864743, 125866229; acyl-CoA dehydrogenase: 125853780, 125866989.
Step 22: trans-Hex-2-enoyl-CoA <=> (S)-Hydroxyhexanoyl-CoA. (S)-Hydroxyhexanoyl-CoA <=> trans-Hex-2-enoyl-CoA + H2O (R04749, EC 4.2.1.17). Catalysed by enoyl-CoA hydratase: 125842265; enoyl-CoA hydratase/3-hydroxyacyl-CoA dehydrogenase: 125841791, 125853782, 125861844, 125861910, 125872449, 125876862.
Step 23: (S)-Hydroxyhexanoyl-CoA <=> 3-Oxohexanoyl-CoA. (S)-Hydroxyhexanoyl-CoA + NAD+ <=> 3-Oxohexanoyl-CoA + NADH + H+ (R04748, EC 1.1.1.211, 1.1.1.35). Catalysed by enoyl-CoA hydratase/3-hydroxyacyl-CoA dehydrogenase: 125841791, 125853782, 125861844, 125861910, 125872449, 125876862.
Step 24: 3-Oxohexanoyl-CoA <=> Butanoyl-CoA + Acetyl-CoA. Acetyl-CoA + Butanoyl-CoA <=> CoA + 3-Oxohexanoyl-CoA (R01177, EC 2.3.1.16, 2.3.1.9). Catalysed by acetyl-CoA C-acetyltransferase: 125855605, 125867885, 125877013; acetyl-CoA acyltransferase 1: 125870903, 125870928.
Step 25: Butanoyl-CoA <=> Crotonoyl-CoA. Butanoyl-CoA + FAD <=> FADH2 + Crotonoyl-CoA (R01175, EC 1.3.3.6, 1.3.8.7). Catalysed by acyl-CoA oxidase: 125841509, 125843170, 125855214, 125864400, 125864743, 125866229; acyl-CoA dehydrogenase: 125853780, 125866989.
Step 26: Crotonoyl-CoA <=> (S)-3-Hydroxybutanoyl-CoA. (S)-3-Hydroxybutanoyl-CoA <=> Crotonoyl-CoA + H2O (R03026, EC 4.2.1.17). Catalysed by enoyl-CoA hydratase: 125842265; enoyl-CoA hydratase/3-hydroxyacyl-CoA dehydrogenase: 125841791, 125853782, 125861844, 125861910, 125872449, 125876862.
Step 27: (S)-3-Hydroxybutanoyl-CoA <=> Acetoacetyl-CoA. (S)-3-Hydroxybutanoyl-CoA + NAD+ <=> Acetoacetyl-CoA + NADH + H+ (R01975, EC 1.1.1.35). Catalysed by enoyl-CoA hydratase/3-hydroxyacyl-CoA dehydrogenase: 125841791, 125853782, 125861844, 125861910, 125872449, 125876862.
Step 28: Acetoacetyl-CoA <=> Acetyl-CoA. 2 Acetyl-CoA <=> CoA + Acetoacetyl-CoA (R00238, EC 2.3.1.16, 2.3.1.9). Catalysed by acetyl-CoA C-acetyltransferase: 125855605, 125867885, 125877013; acetyl-CoA acyltransferase 1: 125870903, 125870928.

## Fatty acid biosynthesis, initiation (module M00082, complete in this genome)
Step 1: Acetyl-CoA => Malonyl-CoA. ATP + Acetyl-CoA + HCO3- <=> ADP + Orthophosphate + Malonyl-CoA (R00742, EC 6.4.1.2). Catalysed by acetyl-CoA carboxylase, biotin carboxylase subunit: 125850188; acetyl-CoA carboxylase carboxyl transferase subunit alpha: 125869324, 125871585; acetyl-CoA carboxylase carboxyl transferase subunit beta: accD (39717234); acetyl-CoA carboxylase biotin carboxyl carrier protein: 125868237, 125874655; acetyl-CoA carboxylase / biotin carboxylase 1: 125863387.
Step 2: Malonyl-CoA => Malonyl-[acyl-carrier protein]. Malonyl-CoA + Acyl-carrier protein <=> CoA + Malonyl-[acyl-carrier protein] (R01626, EC 2.3.1.39). Catalysed by [acyl-carrier-protein] S-malonyltransferase: 125876366.
Step 3: From the substrate of step 1: Acetyl-CoA => Acetyl-[acyl-carrier protein]. Reaction R01624. No gene is listed for this step.
Step 4: Acetyl-[acyl-carrier protein] + Malonyl-[acyl-carrier protein] => Acetoacetyl-[acp]. Reaction R04355 (125842425, 125842580, 125857403, 125859939, 125863033, 125876402, 125877108), as in step 1 of module M00083.
- Alternative to steps 3-4: Acetyl-CoA + Malonyl-[acyl-carrier protein] => Acetoacetyl-[acp]. Acetyl-CoA + Malonyl-[acyl-carrier protein] <=> Acetoacetyl-[acp] + CoA + CO2 (R10707, EC 2.3.1.180). Catalysed by 3-oxoacyl-[acyl-carrier-protein] synthase III: 125842632, 125858466.

## beta-Oxidation, peroxisome, VLCFA (module M00861, partly present)
Step 1: (6Z,9Z,12Z,15Z,18Z,21Z)-Tetracosahexaenoyl-CoA => (2E,6Z,9Z,12Z,15Z,18Z,21Z)-Tetracosaheptaenoyl-CoA. (6Z,9Z,12Z,15Z,18Z,21Z)-Tetracosahexaenoyl-CoA + Oxygen <=> (2E,6Z,9Z,12Z,15Z,18Z,21Z)-Tetracosaheptaenoyl-CoA + Hydrogen peroxide (R07934, EC 1.3.3.6). Catalysed by acyl-CoA oxidase: 125841509, 125843170, 125855214, 125864400, 125864743, 125866229.
Step 2: (2E,6Z,9Z,12Z,15Z,18Z,21Z)-Tetracosaheptaenoyl-CoA => (3R,6Z,9Z,12Z,15Z,18Z,21Z)-3-Hydroxytetracosahexaenoyl-CoA. Reaction R07935. No gene is listed for this step.
Step 3: (3R,6Z,9Z,12Z,15Z,18Z,21Z)-3-Hydroxytetracosahexaenoyl-CoA => (6Z,9Z,12Z,15Z,18Z,21Z)-3-Oxotetracosahexaenoyl-CoA. Reaction R07936. No gene is listed for this step.
Step 4: (6Z,9Z,12Z,15Z,18Z,21Z)-3-Oxotetracosahexaenoyl-CoA => (4Z,7Z,10Z,13Z,16Z,19Z)-Docosahexaenoyl-CoA. (4Z,7Z,10Z,13Z,16Z,19Z)-Docosahexaenoyl-CoA + Acetyl-CoA <=> CoA + (6Z,9Z,12Z,15Z,18Z,21Z)-3-Oxotetracosahexaenoyl-CoA (R07937, EC 2.3.1.16). Catalysed by acetyl-CoA acyltransferase 1: 125870903, 125870928.
Step 5: New starting compound: (6Z,9Z,12Z,15Z,18Z)-Tetracosapentaenoyl-CoA => (2E,6Z,9Z,12Z,15Z,18Z)-Tetracosahexaenoyl-CoA. (6Z,9Z,12Z,15Z,18Z)-Tetracosapentaenoyl-CoA + Oxygen <=> (2E,6Z,9Z,12Z,15Z,18Z)-Tetracosahexaenoyl-CoA + Hydrogen peroxide (R07950, EC 1.3.3.6). Catalysed by acyl-CoA oxidase: 125841509, 125843170, 125855214, 125864400, 125864743, 125866229.
Step 6: (2E,6Z,9Z,12Z,15Z,18Z)-Tetracosahexaenoyl-CoA => (3R,6Z,9Z,12Z,15Z,18Z)-3-Hydroxytetracosapentaenoyl-CoA. Reaction R07951. No gene is listed for this step.
Step 7: (3R,6Z,9Z,12Z,15Z,18Z)-3-Hydroxytetracosapentaenoyl-CoA => (6Z,9Z,12Z,15Z,18Z)-3-Oxotetracosapentaenoyl-CoA. Reaction R07952. No gene is listed for this step.
Step 8: (6Z,9Z,12Z,15Z,18Z)-3-Oxotetracosapentaenoyl-CoA => (4Z,7Z,10Z,13Z,16Z)-Docosapentaenoyl-CoA. (4Z,7Z,10Z,13Z,16Z)-Docosapentaenoyl-CoA + Acetyl-CoA <=> CoA + (6Z,9Z,12Z,15Z,18Z)-3-Oxotetracosapentaenoyl-CoA (R07953, EC 2.3.1.16). Catalysed by acetyl-CoA acyltransferase 1: 125870903, 125870928.

## Further reactions
- trans-Hex-2-enoyl-CoA => Hexanoyl-CoA. trans-Hex-2-enoyl-CoA + NADPH + H+ <=> Hexanoyl-CoA + NADP+ (R06985, EC 1.3.1.38). Catalysed by mitochondrial enoyl-[acyl-carrier protein] reductase / trans-2-enoyl-CoA reductase: 125844435, 125845084, 125849945, 125849947, 125850848.
- trans-Oct-2-enoyl-CoA => Octanoyl-CoA. Octanoyl-CoA + NADP+ <=> trans-Oct-2-enoyl-CoA + NADPH + H+ (R03776, EC 1.3.1.38). Catalysed by mitochondrial enoyl-[acyl-carrier protein] reductase / trans-2-enoyl-CoA reductase: 125844435, 125845084, 125849945, 125849947, 125850848.
- trans-Dec-2-enoyl-CoA => Decanoyl-CoA. Decanoyl-CoA + NADP+ <=> trans-Dec-2-enoyl-CoA + NADPH + H+ (R04753, EC 1.3.1.38). Catalysed by mitochondrial enoyl-[acyl-carrier protein] reductase / trans-2-enoyl-CoA reductase: 125844435, 125845084, 125849945, 125849947, 125850848.
- 2-trans-Dodecenoyl-CoA => Lauroyl-CoA. Lauroyl-CoA + NADP+ <=> 2-trans-Dodecenoyl-CoA + NADPH + H+ (R03856, EC 1.3.1.38). Catalysed by mitochondrial enoyl-[acyl-carrier protein] reductase / trans-2-enoyl-CoA reductase: 125844435, 125845084, 125849945, 125849947, 125850848.
- trans-Tetradec-2-enoyl-CoA => Tetradecanoyl-CoA. Tetradecanoyl-CoA + NADP+ <=> trans-Tetradec-2-enoyl-CoA + NADPH + H+ (R03989, EC 1.3.1.38). Catalysed by mitochondrial enoyl-[acyl-carrier protein] reductase / trans-2-enoyl-CoA reductase: 125844435, 125845084, 125849945, 125849947, 125850848.
- trans-Hexadec-2-enoyl-CoA => Palmitoyl-CoA. Palmitoyl-CoA + NADP+ <=> trans-Hexadec-2-enoyl-CoA + NADPH + H+ (R01278, EC 1.3.1.38). Catalysed by mitochondrial enoyl-[acyl-carrier protein] reductase / trans-2-enoyl-CoA reductase: 125844435, 125845084, 125849945, 125849947, 125850848.
- Hexadecanoic acid => Palmitoyl-CoA. ATP + Hexadecanoic acid + CoA <=> AMP + Palmitoyl-CoA + Diphosphate (R01280, EC 6.2.1.3). Catalysed by long-chain-fatty-acid---CoA ligase: 125841901, 125842607, 125843607, 125847111, 125850378, 125851188, 125863244, 125870941, 125870943, 125871865, 125875803, 125876949.
- Hexadecanoyl-[acp] => Hexadecanoic acid. Hexadecanoyl-[acp] + H2O <=> Acyl-carrier protein + Hexadecanoic acid (R01706, EC 3.1.2.14). Catalysed by fatty acyl-ACP thioesterase B: 125858467, 125861909.
- Hexadecanoyl-[acp] => 3-Oxostearoyl-[acp]. Hexadecanoyl-[acp] + Malonyl-[acyl-carrier protein] <=> 3-Oxostearoyl-[acp] + Acyl-carrier protein + CO2 (R07762, EC 2.3.1.179). Catalysed by 3-oxoacyl-[acyl-carrier-protein] synthase II: 125842425, 125842580, 125857403, 125859939, 125863033, 125876402, 125877108.
- 3-Oxostearoyl-[acp] => (3R)-3-Hydroxyoctadecanoyl-[acyl-carrier protein]. 3-Oxostearoyl-[acp] + NADPH + H+ <=> (3R)-3-Hydroxyoctadecanoyl-[acyl-carrier protein] + NADP+ (R07763, EC 1.1.1.100). Catalysed by 3-oxoacyl-[acyl-carrier protein] reductase: 125842170, 125867388, 125873058, 125874574, 125874575.
- (3R)-3-Hydroxyoctadecanoyl-[acyl-carrier protein] => (2E)-Octadecenoyl-[acp]. (3R)-3-Hydroxyoctadecanoyl-[acyl-carrier protein] <=> (2E)-Octadecenoyl-[acp] + H2O (R07764, EC 2.3.1.-, 4.2.1.-). Catalysed by 3-hydroxyacyl-[acyl-carrier-protein] dehydratase: 125853306.
- (2E)-Octadecenoyl-[acp] => Octadecanoyl-[acyl-carrier protein]. (2E)-Octadecenoyl-[acp] + NADH + H+ <=> Octadecanoyl-[acyl-carrier protein] + NAD+ (R07765, EC 1.3.1.9). Catalysed by enoyl-[acyl-carrier protein] reductase I: 125865498, 125872811.
- Links Octadecanoyl-[acyl-carrier protein] and Oleoyl-[acyl-carrier protein]. Octadecanoyl-[acyl-carrier protein] + 2 Reduced ferredoxin + Oxygen + 2 H+ <=> Oleoyl-[acyl-carrier protein] + 2 Oxidized ferredoxin + 2 H2O (R03370, EC 1.14.19.2). Catalysed by acyl-[acyl-carrier protein] desaturase: 125845228, 125857511, 125872398, 125872710, 125872711, 125872712, 125876440, 125876826.
- Palmitoyl-CoA => Hexadecanoic acid. Palmitoyl-CoA + H2O <=> CoA + Hexadecanoic acid (R01274, EC 3.1.2.22). Catalysed by palmitoyl-protein thioesterase: 125842398, 125843148, 125849069.
- 3-Oxostearoyl-CoA => 3-Hydroxyoctadecanoyl-CoA. 3-Oxostearoyl-CoA + NADPH + H+ <=> 3-Hydroxyoctadecanoyl-CoA + NADP+ (R07759, EC 1.1.1.330). Catalysed by 17beta-estradiol 17-dehydrogenase / very-long-chain 3-oxoacyl-CoA reductase: 125847829, 125866751.
- 3-Hydroxyoctadecanoyl-CoA => (2E)-Octadecenoyl-CoA. 3-Hydroxyoctadecanoyl-CoA <=> (2E)-Octadecenoyl-CoA + H2O (R07760, EC 4.2.1.134). Catalysed by very-long-chain (3R)-3-hydroxyacyl-CoA dehydratase: 125844053, 125856936.
- (2E)-Octadecenoyl-CoA => Stearoyl-CoA. (2E)-Octadecenoyl-CoA + NADPH + H+ <=> Stearoyl-CoA + NADP+ (R07761, EC 1.3.1.93). Catalysed by very-long-chain enoyl-CoA reductase: 125867929.
- Links Oleoyl-CoA and Linoleoyl-CoA. Oleoyl-CoA + 2 Ferrocytochrome b5 + Oxygen + 2 H+ <=> Linoleoyl-CoA + 2 Ferricytochrome b5 + 2 H2O (R11043, EC 1.14.19.6). Catalysed by omega-6 fatty acid desaturase / acyl-lipid omega-6 desaturase (Delta-12 desaturase): 125850805, 125856711, 125858454, 125861731, 125861732, 125861733, 125862308, 125862309, 125866588, 125866589, 125866590, 125866591, 125866592, 125866605, 125872824.
- Malonate => Malonyl-CoA. ATP + Malonate + CoA <=> AMP + Diphosphate + Malonyl-CoA (R12300, EC 6.2.1.76, 6.2.1.-). Catalysed by malonyl-CoA/methylmalonyl-CoA synthetase: 125862011.

## Modules complete in this genome
- beta-Oxidation, acyl-CoA synthesis (M00086)
- Fatty acid elongation in endoplasmic reticulum (M00415)
- Fatty acid biosynthesis, initiation (M00082)
- Fatty acid biosynthesis, elongation (M00083)
- beta-Oxidation (M00087)
